A KEGG organism pathway
Organism: Phaseolus vulgaris (common bean) (Eukaryotes > Plants > Eudicots > Pea family) (part 6 of 14)
Derived from the reference map by orthology, which does not show that the pathway is active here.

Reaction sequence 68:
3) O-Phospho-L-serine <=> L-Serine. O-Phospho-L-serine + H2O <=> L-Serine + Orthophosphate (R00582, EC 3.1.3.3). Catalysed by phosphoserine phosphatase: PSP (137819030).

Reaction sequence 69:
1) L-Glutamate <=> 4-Aminobutanoate. L-Glutamate <=> 4-Aminobutanoate + CO2 (R00261, EC 4.1.1.15). Catalysed by glutamate decarboxylase: 137811659, 137811660, 137811661, 137824287, GAD2 (137831656), 137837881, 137837884.
2) 4-Aminobutanoate <=> Succinate semialdehyde. 4-Aminobutanoate + Pyruvate <=> Succinate semialdehyde + L-Alanine (R10178, EC 2.6.1.96). Catalysed by 4-aminobutyrate---pyruvate transaminase: POP2 (137822470).
3) Succinate semialdehyde <=> Succinate. Succinate semialdehyde + NAD+ + H2O <=> Succinate + NADH + H+ (R00713, EC 1.2.1.24). Catalysed by succinate-semialdehyde dehydrogenase, mitochondrial: ALDH5F1 (137834974).

Reaction sequence 70:
1) L-Methionine <=> S-Adenosyl-L-methionine. Reaction R00177 (137807066, 137807067, 137807068, 137814475, 137814824, 137814886, 137828988, MAT3, 137830172), as in step 1 of reaction sequence 18.
2) S-Adenosyl-L-methionine <=> 1-Aminocyclopropane-1-carboxylate. S-Adenosyl-L-methionine <=> 1-Aminocyclopropane-1-carboxylate + 5'-Methylthioadenosine (R00179, EC 4.4.1.14). Catalysed by 1-aminocyclopropane-1-carboxylate synthase: 137808198, ACS7 (137809821), 137810015, 137821163, 137838146; 1-aminocyclopropane-1-carboxylate synthase 1/2/6: 137809694, ACS6 (137812677), 137819639, 137826806.
3) 1-Aminocyclopropane-1-carboxylate <=> Ethylene. 1-Aminocyclopropane-1-carboxylate + Ascorbate + Oxygen <=> Ethylene + Cyanide ion + Dehydroascorbate + CO2 + 2 H2O (R07214, EC 1.14.17.4). Catalysed by aminocyclopropanecarboxylate oxidase: 137806739, ACO1 (137812787), 137813006, 137822958, EFE (137823731), 137826058, 137826059, 137828438, 137832185.

Reaction sequence 71:
1) Dimethylallyl diphosphate + Isopentenyl diphosphate <=> Geranyl diphosphate. Dimethylallyl diphosphate + Isopentenyl diphosphate <=> Diphosphate + Geranyl diphosphate (R01658, EC 2.5.1.1). Catalysed by farnesyl diphosphate synthase: 137832113; geranylgeranyl diphosphate synthase, type II: 137808373, 137810187, GGR (137811614), 137814113, 137826344, 137827058; geranyl diphosphate synthase: GPS1 (137808257).
2) Geranyl diphosphate + Isopentenyl diphosphate <=> trans,trans-Farnesyl diphosphate. Geranyl diphosphate + Isopentenyl diphosphate <=> Diphosphate + trans,trans-Farnesyl diphosphate (R02003, EC 2.5.1.10). Catalysed by farnesyl diphosphate synthase: 137832113; geranylgeranyl diphosphate synthase, type II: 137808373, 137810187, GGR, 137814113, 137826344, 137827058.
3) trans,trans-Farnesyl diphosphate + Isopentenyl diphosphate <=> Geranylgeranyl diphosphate. trans,trans-Farnesyl diphosphate + Isopentenyl diphosphate <=> Diphosphate + Geranylgeranyl diphosphate (R02061, EC 2.5.1.29). Catalysed by geranylgeranyl diphosphate synthase, type II: 137808373, 137810187, GGR, 137814113, 137826344, 137827058.

Reaction sequence 72:
1) 1D-myo-Inositol 1,3,4-trisphosphate <=> 1D-myo-Inositol 1,3,4,6-tetrakisphosphate. ATP + 1D-myo-Inositol 1,3,4-trisphosphate <=> ADP + 1D-myo-Inositol 1,3,4,6-tetrakisphosphate (R03429, EC 2.7.1.159). Catalysed by inositol-1,3,4-trisphosphate 5/6-kinase / inositol-tetrakisphosphate 1-kinase: 137807873, 137808669, 137821494, 137828424; inositol-1,3,4-trisphosphate 5/6-kinase: ITPK4 (137814974).
2) 1D-myo-Inositol 1,3,4,6-tetrakisphosphate <=> 1D-myo-Inositol 1,3,4,5,6-pentakisphosphate. ATP + 1D-myo-Inositol 1,3,4,6-tetrakisphosphate <=> ADP + 1D-myo-Inositol 1,3,4,5,6-pentakisphosphate (R03478, EC 2.7.1.140). Catalysed by inositol-polyphosphate multikinase: 137818430.
3) 1D-myo-Inositol 1,3,4,5,6-pentakisphosphate <=> Phytic acid. Phytic acid + ADP <=> 1D-myo-Inositol 1,3,4,5,6-pentakisphosphate + ATP (R05202, EC 2.7.1.158). Catalysed by inositol-pentakisphosphate 2-kinase: 137816391, 137820752.

Reaction sequence 73:
1) Naringenin <=> Dihydrokaempferol. Naringenin + 2-Oxoglutarate + Oxygen <=> Dihydrokaempferol + Succinate + CO2 (R02444, EC 1.14.11.9). Catalysed by naringenin 3-dioxygenase: F3H (137808460).
2) Dihydrokaempferol <=> cis-3,4-Leucopelargonidin. cis-3,4-Leucopelargonidin + NADP+ <=> Dihydrokaempferol + NADPH + H+ (R03123, EC 1.1.1.219). Catalysed by bifunctional dihydroflavonol 4-reductase/flavanone 4-reductase: 137816395, 137816396, 137830495.
3) cis-3,4-Leucopelargonidin <=> Pelargonidin. cis-3,4-Leucopelargonidin + 2-Oxoglutarate + Oxygen <=> Pelargonidin + Succinate + CO2 + 2 H2O (R04276, EC 1.14.20.4). Catalysed by anthocyanidin synthase: LDOX (137811371).

Reaction sequence 74:
1) L-Glutamate <=> L-Glutamyl 5-phosphate. ATP + L-Glutamate <=> ADP + L-Glutamyl 5-phosphate (R00239, EC 2.7.2.11). Catalysed by delta-1-pyrroline-5-carboxylate synthetase: 137815019, 137818588, 137823493, 137826719.
2) L-Glutamyl 5-phosphate <=> L-Glutamate 5-semialdehyde. L-Glutamate 5-semialdehyde + Orthophosphate + NADP+ <=> L-Glutamyl 5-phosphate + NADPH + H+ (R03313, EC 1.2.1.41). Catalysed by delta-1-pyrroline-5-carboxylate synthetase: 137815019, 137818588, 137823493, 137826719.
3) L-Glutamate 5-semialdehyde <=> (S)-1-Pyrroline-5-carboxylate. L-Glutamate 5-semialdehyde <=> (S)-1-Pyrroline-5-carboxylate + H2O (R03314). Non-enzymatic.
4) (S)-1-Pyrroline-5-carboxylate <=> L-Proline. Reaction R01251 (P5CR), as in step 3 of reaction sequence 62.

Reaction sequence 75:
1) Triacylglycerol <=> 1,2-Diacyl-sn-glycerol. Triacylglycerol + H2O <=> 1,2-Diacyl-sn-glycerol + Fatty acid (R02250, EC 3.1.1.3). Catalysed by TAG lipase / steryl ester hydrolase / phospholipase A2 / LPA acyltransferase: 137813992, SDP1-LIKE.
2) 1,2-Diacyl-sn-glycerol <=> 1-Acylglycerol. 1,2-Diacyl-sn-glycerol + H2O <=> 1-Acylglycerol + Fatty acid (R02687, EC 3.1.1.3). Catalysed by TAG lipase / steryl ester hydrolase / phospholipase A2 / LPA acyltransferase: 137813992, SDP1-LIKE.
3) 1-Acylglycerol <=> Glycerol. 1-Acylglycerol + H2O <=> Glycerol + Fatty acid (R01351, EC 3.1.1.23). Catalysed by acylglycerol lipase: 137812000, 137813067, 137837907.

Reaction sequence 76:
1) Choline <=> Betaine aldehyde. Choline + Oxygen + 2 Reduced ferredoxin + 2 H+ <=> Betaine aldehyde + 2 H2O + 2 Oxidized ferredoxin (R07409, EC 1.14.15.7). Catalysed by choline monooxygenase: 137807276.
2) Betaine aldehyde <=> Betaine. Betaine aldehyde + NAD+ + H2O <=> Betaine + NADH + 2 H+ (R02565, EC 1.2.1.8). Catalysed by betaine-aldehyde dehydrogenase: 137807832, 137820038; aldehyde dehydrogenase family 7 member A1: ALDH7B4 (137821057). Alternatively: Betaine aldehyde + NADP+ + H2O <=> Betaine + NADPH + 2 H+ (R02566, EC 1.2.1.8). Catalysed by betaine-aldehyde dehydrogenase: 137807832, 137820038; aldehyde dehydrogenase family 7 member A1: ALDH7B4.

Reaction sequence 77:
1) Nitrate <=> Nitrite. Nitrite + NAD+ + H2O <=> Nitrate + NADH + H+ (R00794, EC 1.7.1.1, 1.7.1.2). Catalysed by nitrate reductase (NAD(P)H): 137821907, 137826385. Alternatively: Nitrite + NADP+ + H2O <=> Nitrate + NADPH + H+ (R00796, EC 1.7.1.2, 1.7.1.3). Catalysed by nitrate reductase (NAD(P)H): 137821907, 137826385.
2) Nitrite <=> Ammonia. Ammonia + 2 H2O + 6 Oxidized ferredoxin <=> Nitrite + 6 Reduced ferredoxin + 6 H+ (R00790, EC 1.7.7.1). Catalysed by ferredoxin-nitrite reductase: NIR1 (137808745).

Reaction sequence 78:
1) Pectin <=> Pectate. Pectin + n H2O <=> n Methanol + Pectate (R02362, EC 3.1.1.11). Catalysed by pectinesterase: 137805751, 137805869, 137806968, 137807126, 137807127, 137810408, 137810409, 137810410, 137810411, 137812821, 137814757, 137814758, 137814760, 137814762, 137814828, 137814831, 137814832, 137818157, 137818904, 137819410, 137820172, 137820871, 137821384, 137822930, 137823009, PME31 (137824345), 137825584, 137827128, 137828211, 137828352, 137830044, 137830164, 137830168, 137830185, 137830242, 137830243, 137831604, 137831654, 137831655, 137832619, 137833507, 137834494, 137834630, 137834670, 137836113, 137836193, 137838174.
2) Pectate <=> Digalacturonate. Pectate + H2O <=> Digalacturonate + Pectate (R02360, EC 3.2.1.15). Catalysed by polygalacturonase: 137809646, 137813028, 137813034, 137813082, 137813204, 137813220, 137813251, 137814068, 137816127, 137818990, 137819011, 137819206, 137819241, 137822316, 137825570, 137827130, 137828369, 137836030, QRT2 (137836203), 137836777.
3) Digalacturonate <=> D-Galacturonate. Digalacturonate + H2O <=> 2 D-Galacturonate (R07413, EC 3.2.1.67). Catalysed by galacturan 1,4-alpha-galacturonidase: 137805844, 137809605, 137821930, 137828180, PGA4 (137828425), 137836218, 137836443.

Reaction sequence 79:
1) Ethanolamine <=> Ethanolamine phosphate. ATP + Ethanolamine <=> ADP + Ethanolamine phosphate (R01468, EC 2.7.1.82). Catalysed by ethanolamine kinase: EMB1187 (137821029); choline/ethanolamine kinase: 137825179, CK1 (137830391), 137834717, 137837474.
2) Ethanolamine phosphate <=> CDP-ethanolamine. CTP + Ethanolamine phosphate <=> Diphosphate + CDP-ethanolamine (R02038, EC 2.7.7.14). Catalysed by ethanolamine-phosphate cytidylyltransferase: 137812778, PECT1 (137826781).
3) CDP-ethanolamine <=> Phosphatidylethanolamine. CDP-ethanolamine + 1,2-Diacyl-sn-glycerol <=> CMP + Phosphatidylethanolamine (R02057, EC 2.7.8.1). Catalysed by ethanolaminephosphotransferase: 137806391, 137814771.

Reaction sequence 80:
1) Carbamoyl phosphate + L-Ornithine <=> L-Citrulline. Carbamoyl phosphate + L-Ornithine <=> Orthophosphate + L-Citrulline (R01398, EC 2.1.3.3). Catalysed by ornithine carbamoyltransferase: OTC (137821092).
2) L-Citrulline + L-Aspartate <=> N-(L-Arginino)succinate. ATP + L-Citrulline + L-Aspartate <=> AMP + Diphosphate + N-(L-Arginino)succinate (R01954, EC 6.3.4.5). Catalysed by argininosuccinate synthase: 137807957, 137807959.
3) N-(L-Arginino)succinate <=> L-Arginine + Fumarate. N-(L-Arginino)succinate <=> Fumarate + L-Arginine (R01086, EC 4.3.2.1). Catalysed by argininosuccinate lyase: 137812714, 137820273.

Reaction sequence 81:
1) UDP-glucose <=> UDP-glucuronate. UDP-glucose + H2O + 2 NAD+ <=> UDP-glucuronate + 2 NADH + 2 H+ (R00286, EC 1.1.1.22). Catalysed by UDPglucose 6-dehydrogenase: UGD1 (137806387), 137809649, 137823873, 137836953.
2) UDP-glucuronate <=> UDP-D-xylose. UDP-glucuronate <=> UDP-D-xylose + CO2 (R01384, EC 4.1.1.35). Catalysed by UDP-glucuronate decarboxylase: 137806774, 137814745, 137817018, UXS1 (137817563), 137821468, 137821756, 137828741; UDP-apiose/xylose synthase: 137818896, 137827923, 137835672.
3) UDP-D-xylose <=> UDP-L-arabinose. UDP-L-arabinose <=> UDP-D-xylose (R01473, EC 5.1.3.5). Catalysed by UDP-arabinose 4-epimerase: 137812267, 137831977.

Reaction sequence 82:
1) D-Glucose 1-phosphate <=> UDP-glucose. Reaction R00289 (137820129, 137825762, USP, UGP3), as in step 1 of reaction sequence 48.
2) UDP-glucose <=> UDP-6-sulfoquinovose. UDP-glucose + Sulfite <=> UDP-6-sulfoquinovose + H2O (R05775, EC 3.13.1.1). Catalysed by UDP-sulfoquinovose synthase: SQD1 (137813995).
3) UDP-6-sulfoquinovose + 1,2-Diacyl-sn-glycerol <=> Sulfoquinovosyldiacylglycerol. UDP-6-sulfoquinovose + 1,2-Diacyl-sn-glycerol <=> Sulfoquinovosyldiacylglycerol + UDP (R06867). Catalysed by sulfoquinovosyltransferase: 137818512, 137824239.

Reaction sequence 83:
1) UDP-glucose <=> UDP-4-dehydro-6-deoxy-D-glucose. UDP-glucose <=> UDP-4-dehydro-6-deoxy-D-glucose + H2O (R00293, EC 4.2.1.76). Catalysed by UDP-glucose 4,6-dehydratase: 137815427, 137831139, RHM1 (137835214).
2) UDP-4-dehydro-6-deoxy-D-glucose <=> UDP-4-keto-rhamnose (R08704, EC 1.1.1.-, 5.1.3.-). Catalysed by 3,5-epimerase/4-reductase: 137807991, 137811380.
3) UDP-4-keto-rhamnose <=> UDP-L-rhamnose. UDP-4-keto-rhamnose + NADPH + H+ <=> UDP-L-rhamnose + NADP+ (R08705, EC 1.1.1.-). Catalysed by 3,5-epimerase/4-reductase: 137807991, 137811380.

Reaction sequence 84:
1) myo-Inositol <=> D-Glucuronate. myo-Inositol + Oxygen <=> D-Glucuronate + H2O (R01184, EC 1.13.99.1). Catalysed by inositol oxygenase: 137809725, 137809822, 137809823, 137809825, 137811688, 137811689, 137812809, 137818855.
2) D-Glucuronate <=> D-Glucuronate 1-phosphate. ATP + D-Glucuronate <=> ADP + D-Glucuronate 1-phosphate (R01476, EC 2.7.1.43). Catalysed by glucuronokinase: 137836651.
3) D-Glucuronate 1-phosphate <=> UDP-glucuronate. UTP + D-Glucuronate 1-phosphate <=> Diphosphate + UDP-glucuronate (R01381, EC 2.7.7.64). Catalysed by UDP-sugar pyrophosphorylase: USP.

Reaction sequence 85:
1) Sulfate <=> Adenylyl sulfate. ATP + Sulfate <=> Diphosphate + Adenylyl sulfate (R00529, EC 2.7.7.4). Catalysed by 3'-phosphoadenosine 5'-phosphosulfate synthase: APS1 (137830755), APS2 (137837053).
2) Adenylyl sulfate <=> Sulfite. AMP + Sulfite + Glutathione disulfide <=> Adenylyl sulfate + 2 Glutathione (R05717, EC 1.8.4.9). Catalysed by adenylyl-sulfate reductase (glutathione): 137806711, 137832221.
3) Sulfite <=> Hydrogen sulfide. Hydrogen sulfide + 6 Oxidized ferredoxin + 3 H2O <=> Sulfite + 6 Reduced ferredoxin + 6 H+ (R00859, EC 1.8.7.1). Catalysed by sulfite reductase (ferredoxin): SIR (137832282).

Reaction sequence 86:
1) L-Serine <=> O-Acetyl-L-serine. L-Serine + Acetyl-CoA <=> O-Acetyl-L-serine + CoA (R00586, EC 2.3.1.30). Catalysed by serine O-acetyltransferase: 137805706, 137811017, 137814384, 137818515, 137825464, 137831338.
2) O-Acetyl-L-serine + Hydrogen sulfide <=> L-Cysteine. O-Acetyl-L-serine + Hydrogen sulfide <=> L-Cysteine + Acetate (R00897, EC 2.5.1.47). Catalysed by cysteine synthase: 137806541, 137810378, 137826319, 137829883, 137829886, 137829940, 137831764; L-3-cyanoalanine synthase/ cysteine synthase: CYSC1 (137823751).

Reaction sequence 87:
1) L-Arginine <=> L-Ornithine. L-Arginine + H2O <=> L-Ornithine + Urea (R00551, EC 3.5.3.1). Catalysed by arginase: ARGAH1 (137818596).
2) L-Ornithine <=> Putrescine. L-Ornithine <=> Putrescine + CO2 (R00670, EC 4.1.1.17). Catalysed by ornithine decarboxylase: 137821785, 137822719.

Reaction sequence 88:
1) L-Glutamate <=> gamma-L-Glutamyl-L-cysteine. ATP + L-Glutamate + L-Cysteine <=> ADP + Orthophosphate + gamma-L-Glutamyl-L-cysteine (R00894, EC 6.3.2.2). Catalysed by glutamate---cysteine ligase: 137811421, 137812630.
2) gamma-L-Glutamyl-L-cysteine <=> Glutathione. ATP + gamma-L-Glutamyl-L-cysteine + Glycine <=> ADP + Orthophosphate + Glutathione (R00497, EC 6.3.2.3). Catalysed by glutathione synthase: 137831720, 137831721, 137833509.

Reaction sequence 89:
1) Sphingosine <=> Sphingosine 1-phosphate. Sphingosine + ATP <=> Sphingosine 1-phosphate + ADP (R01926, EC 2.7.1.91). Catalysed by sphingosine kinase: 137811978, 137832650.
2) Sphingosine 1-phosphate <=> Ethanolamine phosphate. Sphingosine 1-phosphate <=> Ethanolamine phosphate + Hexadecenal (R06516, EC 4.1.2.27). Catalysed by sphinganine-1-phosphate aldolase: DPL1 (137824332).

Reaction sequence 90:
1) p-Coumaroyl-CoA <=> Isoliquiritigenin. p-Coumaroyl-CoA + 3 Malonyl-CoA + NADPH + H+ <=> Isoliquiritigenin + 4 CoA + 3 CO2 + NADP+ + H2O (R06568, EC 2.3.1.170). Catalysed by chalcone synthase: 137810309, 137810310, 137810311, 137810312, 137810313, 137810314, 137810317, 137810318, 137811643, 137813481, 137813483, 137813593, 137822606; chalcone reductase: 137820497, 137821045, 137826451, 137826452, 137827242, 137830576.
2) Isoliquiritigenin <=> Liquiritigenin (R06556, EC 5.5.1.6). Catalysed by chalcone isomerase: 137808030, 137812517, CHIL, 137828823, 137828824.

Reaction sequence 91:
1) Homogentisate + all-trans-Nonaprenyl diphosphate <=> 2-Methyl-6-solanyl-1,4-benzoquinol. Homogentisate + all-trans-Nonaprenyl diphosphate <=> 2-Methyl-6-solanyl-1,4-benzoquinol + Diphosphate + CO2 (R08782, EC 2.5.1.117). Catalysed by homogentisate solanesyltransferase: 137830683.
2) 2-Methyl-6-solanyl-1,4-benzoquinol <=> Plastoquinol-9. S-Adenosyl-L-methionine + 2-Methyl-6-solanyl-1,4-benzoquinol <=> S-Adenosyl-L-homocysteine + Plastoquinol-9 (R10709, EC 2.1.1.295). Catalysed by MPBQ/MSBQ methyltransferase: 137827583, APG1.

Reaction sequence 92:
1) L-Arabinose <=> beta-L-Arabinose 1-phosphate. ATP + L-Arabinose <=> ADP + beta-L-Arabinose 1-phosphate (R01754, EC 2.7.1.46). Catalysed by L-arabinokinase: 137813573.
2) beta-L-Arabinose 1-phosphate <=> UDP-L-arabinose. UTP + beta-L-Arabinose 1-phosphate <=> Diphosphate + UDP-L-arabinose (R03077, EC 2.7.7.64). Catalysed by UDP-sugar pyrophosphorylase: USP.

Reaction sequence 93:
1) GDP-mannose <=> GDP-4-dehydro-6-deoxy-D-mannose. GDP-mannose <=> GDP-4-dehydro-6-deoxy-D-mannose + H2O (R00888, EC 4.2.1.47). Catalysed by GDPmannose 4,6-dehydratase: 137810975.
2) GDP-4-dehydro-6-deoxy-D-mannose <=> GDP-L-fucose. GDP-L-fucose + NADP+ <=> GDP-4-dehydro-6-deoxy-D-mannose + NADPH + H+ (R05692, EC 1.1.1.271). Catalysed by GDP-L-fucose synthase: 137824192.

Reaction sequence 94:
1) L-Fucose <=> L-Fucose 1-phosphate. ATP + L-Fucose <=> ADP + L-Fucose 1-phosphate (R03161, EC 2.7.1.52). Catalysed by fucokinase / fucose-1-phosphate guanylyltransferase: FKGP (137831923).
2) L-Fucose 1-phosphate <=> GDP-L-fucose. GTP + L-Fucose 1-phosphate <=> Diphosphate + GDP-L-fucose (R01951, EC 2.7.7.30). Catalysed by fucokinase / fucose-1-phosphate guanylyltransferase: FKGP.

Reaction sequence 95 (genes listed for only part of it):
1) trans,trans-Farnesyl diphosphate <=> Presqualene diphosphate. 2 trans,trans-Farnesyl diphosphate <=> Diphosphate + Presqualene diphosphate (R00702, EC 2.5.1.21). Catalysed by farnesyl-diphosphate farnesyltransferase: 137811141.
2) Presqualene diphosphate <=> Squalene. Presqualene diphosphate + NADPH + H+ <=> Diphosphate + Squalene + NADP+ (R02872, EC 2.5.1.21). Catalysed by farnesyl-diphosphate farnesyltransferase: 137811141.
3) Squalene <=> (S)-2,3-Epoxysqualene. Squalene + Oxygen + [Reduced NADPH---hemoprotein reductase] <=> (S)-2,3-Epoxysqualene + [Oxidized NADPH---hemoprotein reductase] + H2O (R02874, EC 1.14.14.17). Catalysed by squalene monooxygenase: 137811928, 137816591, 137831106, 137832713.
4) (S)-2,3-Epoxysqualene <=> Lanosterol. Reaction R03199. No gene is listed for this step.
5) Lanosterol <=> 4,4-Dimethyl-5alpha-cholesta-8,14,24-trien-3beta-ol. Lanosterol + 3 [Reduced NADPH---hemoprotein reductase] + 3 Oxygen <=> 4,4-Dimethyl-5alpha-cholesta-8,14,24-trien-3beta-ol + Formate + 3 [Oxidized NADPH---hemoprotein reductase] + 4 H2O (R05640, EC 1.14.14.154). Catalysed by sterol 14alpha-demethylase: CYP51G1.
6) 4,4-Dimethyl-5alpha-cholesta-8,14,24-trien-3beta-ol <=> 14-Demethyllanosterol. 14-Demethyllanosterol + NADP+ <=> 4,4-Dimethyl-5alpha-cholesta-8,14,24-trien-3beta-ol + NADPH + H+ (R05639, EC 1.3.1.70). Catalysed by Delta14-sterol reductase: FK.
7) 14-Demethyllanosterol <=> 4alpha-Methylzymosterol-4-carboxylate. Reaction R07509. No gene is listed for this step.
8) 4alpha-Methylzymosterol-4-carboxylate <=> 3-Keto-4-methylzymosterol. Reaction R07494. No gene is listed for this step.
9) 3-Keto-4-methylzymosterol <=> 4alpha-Methylzymosterol. Reaction R07495. No gene is listed for this step.
10) 4alpha-Methylzymosterol <=> 4alpha-Carboxy-5alpha-cholesta-8,24-dien-3beta-ol. Reaction R12403. No gene is listed for this step.
11) 4alpha-Carboxy-5alpha-cholesta-8,24-dien-3beta-ol <=> Zymosterone. Reaction R12404. No gene is listed for this step.
12) Zymosterone <=> Zymosterol. Reaction R12405. No gene is listed for this step.
13) Zymosterol <=> 5alpha-Cholest-8-en-3beta-ol. Zymosterol + NADPH + H+ <=> 5alpha-Cholest-8-en-3beta-ol + NADP+ (R07498, EC 1.3.1.72). Catalysed by Delta24-sterol reductase: DWF1.
14) 5alpha-Cholest-8-en-3beta-ol <=> Lathosterol. Lathosterol <=> 5alpha-Cholest-8-en-3beta-ol (R03353, EC 5.3.3.5). Catalysed by cholestenol Delta-isomerase: HYD1.
15) Lathosterol <=> 7-Dehydrocholesterol. Lathosterol + 2 Ferrocytochrome b5 + Oxygen + 2 H+ <=> 7-Dehydrocholesterol + 2 Ferricytochrome b5 + 2 H2O (R07215, EC 1.14.19.20). Catalysed by Delta7-sterol 5-desaturase: 137837224.
16) 7-Dehydrocholesterol <=> Cholesterol. Cholesterol + NAD+ <=> 7-Dehydrocholesterol + NADH + H+ (R01451, EC 1.3.1.21). Catalysed by 7-dehydrocholesterol reductase: DWF5. Alternatively: Cholesterol + NADP+ <=> 7-Dehydrocholesterol + NADPH + H+ (R01456, EC 1.3.1.21). Catalysed by 7-dehydrocholesterol reductase: DWF5.

Reaction sequence 96:
1) 1-Phosphatidyl-D-myo-inositol <=> (GlcNAc)1 (Ino-P)1. UDP-N-acetyl-D-glucosamine + 1-Phosphatidyl-D-myo-inositol <=> UDP + G00143 (R05916, EC 2.4.1.198). Catalysed by phosphatidylinositol N-acetylglucosaminyltransferase subunit A: 137812014, SETH2 (137835708); phosphatidylinositol N-acetylglucosaminyltransferase subunit H: 137811035; phosphatidylinositol N-acetylglucosaminyltransferase subunit C: 137821750, 137832253; phosphatidylinositol N-acetylglucosaminyltransferase subunit Q: 137814001; phosphatidylinositol N-acetylglucosaminyltransferase subunit P: 137832392; dolichol phosphate-mannose biosynthesis regulatory protein: DPMS2 (137808664).
2) (GlcNAc)1 (Ino-P)1 <=> (GlcN)1 (Ino-P)1. G00143 + H2O <=> G00144 + Acetate (R05917, EC 3.5.1.89). Catalysed by N-acetylglucosaminylphosphatidylinositol deacetylase: 137811757.
3) (GlcN)1 (Ino-P)1 <=> (GlcN)1 (Ino(acyl)-P)1. G00144 + Palmitoyl-CoA <=> G00145 + CoA (R05918, EC 2.3.-.-). Catalysed by glucosaminylphosphatidylinositol acyltransferase: 137808672.
4) (GlcN)1 (Ino(acyl)-P)1 <=> (GlcN)1 (Ino(acyl)-P)1 (Man)1. Dolichyl phosphate D-mannose + G00145 <=> Dolichyl phosphate + G00146 (R05919, EC 2.4.1.-). Catalysed by GPI mannosyltransferase 1 subunit M: PNT1 (137834934); GPI mannosyltransferase 1 subunit X: 137822559.
5) (GlcN)1 (Ino(acyl)-P)1 (Man)1 <=> (GlcN)1 (Ino(acyl)-P)1 (Man)2. G00146 + Dolichyl phosphate D-mannose <=> G13128 + Dolichyl phosphate (R12350, EC 2.4.1.-). Catalysed by GPI mannosyltransferase 2: 137810868, 137821754.
6) (GlcN)1 (Ino(acyl)-P)1 (Man)2 <=> (GlcN)1 (Ino(acyl)-P)1 (Man)2 (EtN)1 (P)1. G13128 + Phosphatidylethanolamine <=> G00148 + 1,2-Diacyl-sn-glycerol (R12351, EC 2.7.-.-). Catalysed by GPI ethanolamine phosphate transferase 1: 137824036.
7) (GlcN)1 (Ino(acyl)-P)1 (Man)2 (EtN)1 (P)1 <=> (GlcN)1 (Ino(acyl)-P)1 (Man)3 (EtN)1 (P)1. Dolichyl phosphate D-mannose + G00148 <=> Dolichyl phosphate + G00149 (R05922, EC 2.4.1.-). Catalysed by GPI mannosyltransferase 3: 137807387.
8) (GlcN)1 (Ino(acyl)-P)1 (Man)3 (EtN)1 (P)1 <=> (GlcN)1 (Ino(acyl)-P)1 (Man)3 (EtN)2 (P)2. Phosphatidylethanolamine + G00149 <=> 1,2-Diacyl-sn-glycerol + G13044 (R08107, EC 2.7.-.-). Catalysed by GPI ethanolamine phosphate transferase 2/3 subunit F: 137820606; GPI ethanolamine phosphate transferase 3 subunit O: 137807109.
9) (GlcN)1 (Ino(acyl)-P)1 (Man)3 (EtN)2 (P)2 <=> (GlcN)1 (Ino(acyl)-P)1 (Man)3 (EtN)3 (P)3. Phosphatidylethanolamine + G13044 <=> 1,2-Diacyl-sn-glycerol + G13152 (R12702, EC 2.7.-.-). Catalysed by GPI ethanolamine phosphate transferase 2/3 subunit F: 137820606; ethanolamine phosphate transferase 2 subunit G: 137811324.

Reaction sequence 97 (genes listed for only part of it):
1) Malonyl-[acyl-carrier protein] <=> Malonyl-[acp] methyl ester. Reaction R09543. No gene is listed for this step.
2) Malonyl-[acp] methyl ester <=> 3-Ketoglutaryl-[acp] methyl ester. Malonyl-[acp] methyl ester + Malonyl-[acyl-carrier protein] <=> 3-Ketoglutaryl-[acp] methyl ester + CO2 + Acyl-carrier protein (R10115, EC 2.3.1.179). Catalysed by 3-oxoacyl-[acyl-carrier-protein] synthase II: FAB1, KASI, 137812748, 137828959.
3) 3-Ketoglutaryl-[acp] methyl ester <=> 3-Hydroxyglutaryl-[acp] methyl ester. 3-Ketoglutaryl-[acp] methyl ester + NADPH + H+ <=> 3-Hydroxyglutaryl-[acp] methyl ester + NADP+ (R10116, EC 1.1.1.100). Catalysed by 3-oxoacyl-[acyl-carrier protein] reductase: 137813847, 137815227.
4) 3-Hydroxyglutaryl-[acp] methyl ester <=> Enoylglutaryl-[acp] methyl ester. 3-Hydroxyglutaryl-[acp] methyl ester <=> Enoylglutaryl-[acp] methyl ester + H2O (R10117, EC 4.2.1.59). Catalysed by 3-hydroxyacyl-[acyl-carrier-protein] dehydratase: 137811843, 137832807.
5) Enoylglutaryl-[acp] methyl ester <=> Glutaryl-[acp] methyl ester. Enoylglutaryl-[acp] methyl ester + NADPH + H+ <=> Glutaryl-[acp] methyl ester + NADP+ (R10118, EC 1.3.1.10). Catalysed by enoyl-[acyl-carrier protein] reductase I: 137818190, 137826002.
6) Glutaryl-[acp] methyl ester <=> 3-Ketopimeloyl-[acp] methyl ester. Glutaryl-[acp] methyl ester + Malonyl-[acyl-carrier protein] <=> 3-Ketopimeloyl-[acp] methyl ester + CO2 + Acyl-carrier protein (R10119, EC 2.3.1.179). Catalysed by 3-oxoacyl-[acyl-carrier-protein] synthase II: FAB1, KASI, 137812748, 137828959.
7) 3-Ketopimeloyl-[acp] methyl ester <=> 3-Hydroxypimeloyl-[acp] methyl ester. 3-Ketopimeloyl-[acp] methyl ester + NADPH + H+ <=> 3-Hydroxypimeloyl-[acp] methyl ester + NADP+ (R10120, EC 1.1.1.100). Catalysed by 3-oxoacyl-[acyl-carrier protein] reductase: 137813847, 137815227.
8) 3-Hydroxypimeloyl-[acp] methyl ester <=> Enoylpimeloyl-[acp] methyl ester. 3-Hydroxypimeloyl-[acp] methyl ester <=> Enoylpimeloyl-[acp] methyl ester + H2O (R10121, EC 4.2.1.59). Catalysed by 3-hydroxyacyl-[acyl-carrier-protein] dehydratase: 137811843, 137832807.
9) Enoylpimeloyl-[acp] methyl ester <=> Pimeloyl-[acyl-carrier protein] methyl ester. Enoylpimeloyl-[acp] methyl ester + NADPH + H+ <=> Pimeloyl-[acyl-carrier protein] methyl ester + NADP+ (R10122, EC 1.3.1.10). Catalysed by enoyl-[acyl-carrier protein] reductase I: 137818190, 137826002.
10) Pimeloyl-[acyl-carrier protein] methyl ester <=> Pimeloyl-[acyl-carrier protein]. Reaction R09725. No gene is listed for this step.

Reaction sequence 98 (genes listed for only part of it):
1) L-Glutamyl-tRNA(Glu) <=> (S)-4-Amino-5-oxopentanoate. Reaction R04109 (137811919, 137822754, 137827204), as in step 2 of reaction sequence 19.
2) (S)-4-Amino-5-oxopentanoate <=> 5-Aminolevulinate. Reaction R02272 (137821093), as in step 3 of reaction sequence 19.
3) 5-Aminolevulinate <=> Porphobilinogen. Reaction R00036 (137820075), as in step 4 of reaction sequence 19.
4) Porphobilinogen <=> Hydroxymethylbilane. Reaction R00084 (137810266, 137830682), as in step 5 of reaction sequence 19.
5) Hydroxymethylbilane <=> Uroporphyrinogen III. Reaction R03165 (HEMD), as in step 6 of reaction sequence 19.
6) Uroporphyrinogen III <=> Coproporphyrinogen III. Reaction R03197 (HEME2, HEME1), as in step 7 of reaction sequence 19.
7) Coproporphyrinogen III <=> Coproporphyrin III. Coproporphyrinogen III + 3 Oxygen <=> Coproporphyrin III + 3 Hydrogen peroxide (R04178, EC 1.3.3.15). Catalysed by protoporphyrinogen/coproporphyrinogen III oxidase: HEMG2, 137830151.
8) Coproporphyrin III <=> Fe-coproporphyrin III. Fe-coproporphyrin III + 2 H+ <=> Coproporphyrin III + Fe2+ (R11329, EC 4.99.1.9). Catalysed by protoporphyrin/coproporphyrin ferrochelatase: 137812535, 137820953, 137824422, 137837918.
9) Fe-coproporphyrin III <=> Heme. Reaction R11522. No gene is listed for this step.

Reaction sequence 99 (genes listed for only part of it):
1) UDP-N-acetyl-alpha-D-glucosamine <=> UDP-3-O-(3-hydroxytetradecanoyl)-N-acetylglucosamine. (3R)-3-Hydroxytetradecanoyl-[acyl-carrier protein] + UDP-N-acetyl-alpha-D-glucosamine <=> Acyl-carrier protein + UDP-3-O-(3-hydroxytetradecanoyl)-N-acetylglucosamine (R04567, EC 2.3.1.129). Catalysed by UDP-N-acetylglucosamine acyltransferase: LPXA (137838141).
2) UDP-3-O-(3-hydroxytetradecanoyl)-N-acetylglucosamine <=> UDP-3-O-(3-hydroxytetradecanoyl)-D-glucosamine. UDP-3-O-(3-hydroxytetradecanoyl)-N-acetylglucosamine + H2O <=> UDP-3-O-(3-hydroxytetradecanoyl)-D-glucosamine + Acetate (R04587, EC 3.5.1.108). Catalysed by UDP-3-O-[3-hydroxymyristoyl] N-acetylglucosamine deacetylase: 137806168.
3) UDP-3-O-(3-hydroxytetradecanoyl)-D-glucosamine <=> UDP-2,3-bis(3-hydroxytetradecanoyl)glucosamine. UDP-3-O-(3-hydroxytetradecanoyl)-D-glucosamine + (3R)-3-Hydroxytetradecanoyl-[acyl-carrier protein] <=> UDP-2,3-bis(3-hydroxytetradecanoyl)glucosamine + Acyl-carrier protein (R04550, EC 2.3.1.191). Catalysed by UDP-3-O-[3-hydroxymyristoyl] glucosamine N-acyltransferase: LPXD1 (137810420).
4) UDP-2,3-bis(3-hydroxytetradecanoyl)glucosamine <=> Lipid X. Reaction R04549. No gene is listed for this step.
5) UDP-2,3-bis(3-hydroxytetradecanoyl)glucosamine + Lipid X <=> Lipid A disaccharide. UDP-2,3-bis(3-hydroxytetradecanoyl)glucosamine + Lipid X <=> UDP + Lipid A disaccharide (R04606, EC 2.4.1.182). Catalysed by lipid-A-disaccharide synthase: LPXB (137806237).

This pathway is Metabolic pathways - Phaseolus vulgaris (common bean).
KEGG pathway pvu01100
